Histidine metabolism in an organism or community that the file does not name
Subsystem of SRR9205827.asm1 (Gibbons-Lab/2021_microbiome_course_data), a genome-scale metabolic model of an organism or community that the file does not name. It holds 18 reactions and 18 genes.
The model file names no subsystems; reactions are grouped by the subsystem or pathway that their identifiers have in BiGG, VMH, KEGG or MetaCyc, so a group may be only a fragment of its pathway.

reaction | equation | compartment | EC | gene rule | PMID
NFORGLUAH2: N Formyl L glutamate amidohydrolase | N-Formyl-L-glutamate + H2O → Formate + L-Glutamate + H+ | cytosol | - | - | -
HSTPT: Histidinol-phosphate transaminase | L-Glutamate + 3-(Imidazol-4-yl)-2-oxopropyl phosphate → 2-Oxoglutarate + L-Histidinol phosphate | cytosol | 2.6.1.9 | k141_129_23 or k141_137_63 or k141_72_24 or (k141_40_25 and k141_72_24) or (k141_40_25 and k141_96_103) | -
HISTP: Histidinol-phosphatase | H2O + L-Histidinol phosphate → L-Histidinol + Phosphate | cytosol | 3.1.3.15 | k141_137_62 or k141_4_300 | -
HDH: Histidinol dehydrogenase, cytosol | H2O + L-Histidinol + 2 NAD+ → 3 H+ + L-Histidine + 2 NADH | cytosol | 1.1.1.23 | k141_137_64 | -
HISDr: Histidase r | L-Histidine → Ammonium + Urocanate | cytosol | 4.3.1.3 | k141_131_13 | -
URCN: Urocanase | H2O + Urocanate → 4-Imidazolone-5-propanoate | cytosol | 4.2.1.49 | k141_131_17 | -
IZPN: Imidazolonepropionase | 4-Imidazolone-5-propanoate + H2O → N-Formimidoyl-L-glutamate | cytosol | 3.5.2.7 | k141_131_15 | -
GluForTx: Formimidoyltransferase cyclodeaminase | N-Formimidoyl-L-glutamate + 5,6,7,8-Tetrahydrofolate → 5-Formiminotetrahydrofolate + L-Glutamate | cytosol | 2.1.2.5, 4.3.1.4 | k141_131_16 | -
HISTD: Histidinol dehydrogenase | H2O + L-Histidinol + 2 NAD+ → 3 H+ + L-Histidine + 2 NADH | cytosol | 1.1.1.23 | k141_137_64 | -
HISTDa: Histidinol dehydrogenase step (Histidinal forming) | L-Histidinol + NAD+ ⇌ H+ + L-histidinal + NADH | cytosol | - | k141_137_64 | -
HISTDb: Histidinol dehydrogenase (histidine forming) | H2O + L-histidinal + NAD+ → 2 H+ + L-Histidine + NADH | cytosol | - | k141_137_64 | -
PRPPS: Phosphoribosylpyrophosphate synthetase | ATP + Alpha-D-Ribose 5-phosphate ⇌ AMP + H+ + 5-Phospho-alpha-D-ribose 1-diphosphate | cytosol | 2.7.6.1 | k141_35_237 | -
ATPPRT: ATP phosphoribosyltransferase | ATP + 5-Phospho-alpha-D-ribose 1-diphosphate → Diphosphate + 1-(5-Phosphoribosyl)-ATP | cytosol | 2.4.2.17 | k141_137_65 | -
PRATPP: Phosphoribosyl-ATP pyrophosphatase | H2O + 1-(5-Phosphoribosyl)-ATP → H+ + Diphosphate + 1-(5-Phosphoribosyl)-AMP | cytosol | 3.6.1.31 | k141_137_64 or k141_40_22 or k141_68_102 | -
PRAMPC: Phosphoribosyl-AMP cyclohydrolase | H2O + 1-(5-Phosphoribosyl)-AMP → 1-(5-Phosphoribosyl)-5-[(5-phosphoribosylamino)methylideneamino]imidazole-4-carboxamide | cytosol | 3.5.4.19 | k141_137_64 or k141_40_22 | -
PRMICI: 1-(5-phosphoribosyl)-5-[(5-phosphoribosylamino)methylideneamino)imidazole-4-carboxamide isomerase | 1-(5-Phosphoribosyl)-5-[(5-phosphoribosylamino)methylideneamino]imidazole-4-carboxamide ⇌ 5-[(5-phospho-1-deoxyribulos-1-ylamino)methylideneamino]-1-(5-phosphoribosyl)imidazole-4-carboxamide | cytosol | 5.3.1.16 | k141_40_24 | -
IG3PS: Imidazole-glycerol-3-phosphate synthase | L-Glutamine + 5-[(5-phospho-1-deoxyribulos-1-ylamino)methylideneamino]-1-(5-phosphoribosyl)imidazole-4-carboxamide → 5-Amino-1-(5-Phospho-D-ribosyl)imidazole-4-carboxamide + D-erythro-1-(Imidazol-4-yl)glycerol 3-phosphate + L-Glutamate + H+ | cytosol | 2.4.2.-, 4.1.3.- | k141_40_23 or k141_40_25 or (k141_40_23 and k141_40_25) | -
IGPDH: Imidazoleglycerol-phosphate dehydratase | D-erythro-1-(Imidazol-4-yl)glycerol 3-phosphate → H2O + 3-(Imidazol-4-yl)-2-oxopropyl phosphate | cytosol | 4.2.1.19 | k141_137_62 | -